One subsystem of AGORA 1.03 Cloacibacillus evryensis DSM 19522, a genome-scale metabolic model of Cloacibacillus evryensis DSM 19522: 14 reactions and 7 genes.

1. 1-deoxy-D-xylulose 5-phosphate synthase, EC 2.2.1.7
   Glyceraldehyde 3-phosphate + H+ + pyruvate => CO2 + 1-deoxy-D-xylulose 5-phosphate  (cytosol)
   Genes: g.216301.CDS.1465

2. 1-deoxy-D-xylulose reductoisomerase, reversible
   1-deoxy-D-xylulose 5-phosphate + H+ + NADPH <=> 2-C-methyl-D-erythritol 4-phosphate + NADP+  (cytosol)
   Genes: g.216301.CDS.1161

3. 2-C-methyl-D-erythritol 4-phosphate cytidylyltransferase, EC 2.7.7.60
   2-C-methyl-D-erythritol 4-phosphate + CTP + H+ => 4-(cytidine 5-diphospho)-2-C-methyl-D-erythritol + Diphosphate  (cytosol)
   Genes: unknown gene

4. 4-(cytidine 5-diphospho)-2-C-methyl-D-erythritol kinase, EC 2.7.1.148
   4-(cytidine 5-diphospho)-2-C-methyl-D-erythritol + ATP => 2-phospho-4-(cytidine 5-diphospho)-2-C-methyl-D-erythritol + ADP + H+  (cytosol)
   Genes: g.216301.CDS.1768

5. 2-C-methyl-D-erythritol 2,4-cyclodiphosphate synthase, EC 4.6.1.12
   2-phospho-4-(cytidine 5-diphospho)-2-C-methyl-D-erythritol => 2-C-methyl-D-erythritol 2,4-cyclodiphosphate + CMP  (cytosol)
   Genes: g.216301.CDS.964

6. 2C-methyl-D-erythritol 2,4 cyclodiphosphate dehydratase
   2-C-methyl-D-erythritol 2,4-cyclodiphosphate + NADH => 1-hydroxy-2-methyl-2-(E)-butenyl 4-diphosphate + H2O + NAD+  (cytosol)
   Genes: g.216301.CDS.1481

7. 1-hydroxy-2-methyl-2-(E)-butenyl 4-diphosphate reductase (dmpp), EC 1.17.1.2
   1-hydroxy-2-methyl-2-(E)-butenyl 4-diphosphate + H+ + NADH => Dimethylallyl diphosphate + H2O + NAD+  (cytosol)
   Genes: g.216301.CDS.1019

8. 4-hydroxy-3-methylbut-2-enyl diphosphate reductase (NADP), reversible
   1-hydroxy-2-methyl-2-(E)-butenyl 4-diphosphate + H+ + NADPH <=> Dimethylallyl diphosphate + H2O + NADP+  (cytosol)
   Genes: g.216301.CDS.1019

9. 1-hydroxy-2-methyl-2-(E)-butenyl 4-diphosphate reductase (ipdp), EC 1.17.1.2
   1-hydroxy-2-methyl-2-(E)-butenyl 4-diphosphate + H+ + NADH => H2O + Isopentenyl diphosphate + NAD+  (cytosol)
   Genes: g.216301.CDS.1019

10. geranylgeranyltranstransferase, EC 2.5.1.81
   2-trans,6-trans,10-trans-geranylgeranyl diphosphate(3-) + Isopentenyl diphosphate => all-trans-Pentaprenyl diphosphate + Diphosphate  (cytosol)
   Genes: g.216301.CDS.2973

11. trans-pentaprenyltranstransferase, EC 2.5.1.-
   Isopentenyl diphosphate + all-trans-Pentaprenyl diphosphate => all-trans-Hexaprenyl diphosphate + Diphosphate  (cytosol)
   Genes: g.216301.CDS.2973

12. trans-hexaprenyltranstransferase, EC 2.5.1.-
   all-trans-Hexaprenyl diphosphate + Isopentenyl diphosphate => all-trans-Heptaprenyl diphosphate + Diphosphate  (cytosol)
   Genes: g.216301.CDS.2973 and unknown gene

13. all-trans-Heptaprenyltransferase
   all-trans-Heptaprenyl diphosphate + Isopentenyl diphosphate => all-trans-Octaprenyl diphosphate + Diphosphate  (cytosol)
   Genes: unknown gene

14. isopentenyl-diphosphateNAD(P)+ oxidoreductase
   1-hydroxy-2-methyl-2-(E)-butenyl 4-diphosphate + H+ + NADPH => H2O + Isopentenyl diphosphate + NADP+  (cytosol)
   Genes: g.216301.CDS.1019

Genes: g.216301.CDS.1768, g.216301.CDS.1019, g.216301.CDS.1161, g.216301.CDS.1465, g.216301.CDS.2973, g.216301.CDS.1481, g.216301.CDS.964

Subsystem: Terpenoid backbone biosynthesis